Lysine metabolism in an organism or community that the file does not name
Subsystem of lane122s000533_bin.10.p (franciscozorrilla/soil_auxo), a genome-scale metabolic model of an organism or community that the file does not name. It holds 6 reactions and 3 genes.
The model file names no subsystems; reactions are grouped by the subsystem or pathway that their identifiers have in BiGG, VMH, KEGG or MetaCyc, so a group may be only a fragment of its pathway.

1. Cadaverine aminotranferase (DAPAT)
   1,5-Diaminopentane + 2-Oxoglutarate -> L-Glutamate + H2O + H+ + Piperideine  (cytosol)

2. 5-aminopentanoate:2-oxoglutarate aminotransferase (APTNAT), EC 2.6.1.48
   5-Aminopentanoate + 2-Oxoglutarate <-> L-Glutamate + 5-Oxopentanoate  (cytosol)

3. Glutarate-semialdehyde:NAD+ oxidoreductase (OXPTNDH), EC 1.2.1.20
   H2O + Nicotinamide adenine dinucleotide + 5-Oxopentanoate <-> Glutarate + 2 H+ + Nicotinamide adenine dinucleotide - reduced  (cytosol)
   Genes: NODE_2_length_928667_cov_181_761190_758

4. Glutaryl-CoA synthetase (GLCOAS), EC 6.2.1.6
   ATP + Coenzyme A + Glutarate -> ADP + Glutaryl-CoA mitochondria + Phosphate  (cytosol)

5. Glutaryl-CoA dehydrogenase (citosol) (GLUTCOADHc), EC 1.3.8.6, 1.3.99.7
   Flavin adenine dinucleotide oxidized + Glutaryl-CoA mitochondria + H+ -> Crotonoyl-CoA + CO2 + Flavin adenine dinucleotide reduced  (cytosol)
   Genes: NODE_4_length_253339_cov_218_784741_57

6. Piperideine dehydrogenase (PPRDNDH), EC 1.5.1
   2 H2O + Nicotinamide adenine dinucleotide + Piperideine -> 5-Aminopentanoate + H+ + Nicotinamide adenine dinucleotide - reduced  (cytosol)
   Genes: NODE_3_length_481257_cov_229_487344_208